Arnold2014_fum2_Cntl_Loopless_Rmin (HAHerrmann/FluxSamplingCol0Fum2): glutamine synthesis
Organism: Arabidopsis thaliana
3 reactions and 7 genes.

reaction | equation | compartment | EC | gene rule | PMID
Gln synthetase | Ammonia + ATP + Glutamate → H+, proton + Orthophosphate + ADP + Glutamine | cytosol | 6.3.1.2 | 8*(GSR 1 [AT5G37600] or GLN1.3 [AT3G17820] or GLN1;4 [AT5G16570] or GSR2 [AT1G66200]) | - Closed in the default model.
Gln synthetase | Ammonia + ATP + Glutamate → ADP + Orthophosphate + H+, proton + Glutamine | chloroplast | 6.3.1.2 | 8*(GLN1.3 [AT3G17820] or GLN1;5 [AT1G48470] or GS2 [AT5G35630]) | - Closed in the default model.
Gln synthetase | Glutamate + ATP + Ammonia → H+, proton + ADP + Orthophosphate + Glutamine | mitochondrion | 6.3.1.2 | 8*(GS2 [AT5G35630]) | - Closed in the default model.

Genes: 8*, GSR 1, GLN1.3, GLN1;4, GSR2, GLN1;5, GS2